Model Exported from COBRA Toolbox (emilpaulitz/PCM): glycerolipid metabolism
Organism: Arabidopsis thaliana
5 reactions and 8 genes.

- NAD+ + Glycerol -> NADH + H+, proton + D-Glyceraldehyde in the chloroplast. glycerol:NAD+ oxidoreductase (EC 1.1.1.21, 1.1.1.72), encoded by GRMZM2G059314_T07.CDS or GRMZM2G059314_T01.CDS or GRMZM2G059314_T05.CDS or GRMZM2G059314_T02.CDS. Evidence and GPR from Uniprot or BRENDA
- UDP-Glucose + H+, proton + Sulfite -> H2O, water + UDP-6-sulfoquinovose in the chloroplast. UDP-sulfoquinovose synthase (EC 3.13.1.1), encoded by LOC110865087.
- H2O, water + NAD+ + D-Glyceraldehyde -> NADH + 2 H+, proton + Glycerate in the chloroplast. D-glyceraldehyde:NAD+ oxidoreductase (EC 1.2.1.3), encoded by ALDH3I1. Imported from aragem model, gpr from Uniprot
- Adenosine 5-triphosphate + Glycerol <-> Adenosine 5-diphosphate + H+, proton + sn-Glycerol 3-phosphate in the chloroplast. ATP:glycerol 3-phosphotransferase (EC 2.7.1.30), encoded by Potri.009G122300 or Potri.003G030900. Evidence and GPR from Uniprot or BRENDA
- NADP+ + Glycerol -> NADPH + H+, proton + D-Glyceraldehyde in the chloroplast. glycerol:NADP+ oxidoreductase (EC 1.1.1.2, 1.1.1.21, 1.1.1.372, 1.1.1.72), encoded by GRMZM2G059314_T07.CDS or GRMZM2G059314_T01.CDS or GRMZM2G059314_T05.CDS or GRMZM2G059314_T02.CDS. Evidence and GPR from Uniprot or BRENDA